# Biosynthesis of amino acids - Naumovozyma castellii
KEGG pathway ncs01230
Organism: Naumovozyma castellii (Eukaryotes > Fungi > Ascomycetes > Saccharomycetes)
Projected from a reference pathway through KEGG orthologs, so not all of it need apply to this organism.
Class: Pathway map

This map presents a modular architecture of the biosynthesis pathways of twenty amino acids, which may be viewed as consisting of the core part and its extensions. The core part is the KEGG module for conversion of three-carbon compounds from glyceraldehyde-3P to pyruvate, together with the pathways around serine and glycine. This KEGG module is the most conserved one in the KEGG MODULE database and is found in almost all the completely sequenced genomes. The extensions are the pathways containing the reaction modules RM001, RM033, RM032, and RM002 for biosynthesis of branched-chain amino acids (left) and basic amino acids (bottom), and the pathways for biosynthesis of histidine and aromatic amino acids (top right). It is interesting to note that the so-called essential amino acids that cannot be synthesized in human and other organisms generally appear in these extensions. Furthermore, the bottom extension of basic amino acids appears to be most divergent containing multiple pathways for lysine biosynthesis and multiple gene sets for arginine biosynthesis.

Valine/isoleucine biosynthesis, pyruvate => valine / 2-oxobutanoate => isoleucine (module M00019, complete in this genome):
1. Pyruvate => (S)-2-Acetolactate. (S)-2-Acetolactate + CO2 <=> 2 Pyruvate (R00226, EC 2.2.1.6). Catalysed by acetolactate synthase I/II/III large subunit: NCAS0A04320 (NCAS_0A04320), NCAS0F01500 (NCAS_0F01500); acetolactate synthase I/III small subunit: NCAS0C04810 (NCAS_0C04810).
2. (S)-2-Acetolactate <=> 3-Hydroxy-3-methyl-2-oxobutanoic acid (R05071, EC 1.1.1.86). Catalysed by ketol-acid reductoisomerase: NCAS0J01150 (NCAS_0J01150).
3. 3-Hydroxy-3-methyl-2-oxobutanoic acid => (R)-2,3-Dihydroxy-3-methylbutanoate. (R)-2,3-Dihydroxy-3-methylbutanoate + NADP+ <=> 3-Hydroxy-3-methyl-2-oxobutanoic acid + NADPH + H+ (R04440, EC 1.1.1.86). Catalysed by ketol-acid reductoisomerase: NCAS0J01150.
- Alternative to steps 2-3: (S)-2-Acetolactate => (R)-2,3-Dihydroxy-3-methylbutanoate. (R)-2,3-Dihydroxy-3-methylbutanoate + NADP+ <=> (S)-2-Acetolactate + NADPH + H+ (R04439, EC 1.1.1.86). Catalysed by ketol-acid reductoisomerase: NCAS0J01150.
4. (R)-2,3-Dihydroxy-3-methylbutanoate => 3-Methyl-2-oxobutanoic acid. (R)-2,3-Dihydroxy-3-methylbutanoate <=> 3-Methyl-2-oxobutanoic acid + H2O (R04441, EC 4.2.1.9). Catalysed by dihydroxy-acid dehydratase: NCAS0D01740 (NCAS_0D01740).
5. 3-Methyl-2-oxobutanoic acid <=> L-Valine. L-Valine + 2-Oxoglutarate <=> 3-Methyl-2-oxobutanoic acid + L-Glutamate (R01214, EC 2.6.1.42). Catalysed by branched-chain amino acid aminotransferase: NCAS0J02240 (NCAS_0J02240).
6. New starting compound: 2-Oxobutanoate => (S)-2-Aceto-2-hydroxybutanoate. Pyruvate + 2-Oxobutanoate <=> (S)-2-Aceto-2-hydroxybutanoate + CO2 (R08648, EC 2.2.1.6). Catalysed by acetolactate synthase I/II/III large subunit: NCAS0A04320, NCAS0F01500; acetolactate synthase I/III small subunit: NCAS0C04810.
7. (S)-2-Aceto-2-hydroxybutanoate <=> (R)-3-Hydroxy-3-methyl-2-oxopentanoate (R05069, EC 1.1.1.86). Catalysed by ketol-acid reductoisomerase: NCAS0J01150.
8. (R)-3-Hydroxy-3-methyl-2-oxopentanoate => (R)-2,3-Dihydroxy-3-methylpentanoate. (R)-2,3-Dihydroxy-3-methylpentanoate + NADP+ <=> (R)-3-Hydroxy-3-methyl-2-oxopentanoate + NADPH + H+ (R05068, EC 1.1.1.86). Catalysed by ketol-acid reductoisomerase: NCAS0J01150.
9. (R)-2,3-Dihydroxy-3-methylpentanoate => (S)-3-Methyl-2-oxopentanoic acid. (R)-2,3-Dihydroxy-3-methylpentanoate <=> (S)-3-Methyl-2-oxopentanoic acid + H2O (R05070, EC 4.2.1.9). Catalysed by dihydroxy-acid dehydratase: NCAS0D01740.
10. (S)-3-Methyl-2-oxopentanoic acid <=> L-Isoleucine. L-Isoleucine + 2-Oxoglutarate <=> (S)-3-Methyl-2-oxopentanoic acid + L-Glutamate (R02199, EC 2.6.1.42). Catalysed by branched-chain amino acid aminotransferase: NCAS0J02240.

Histidine biosynthesis, PRPP => histidine (module M00026, complete in this genome):
1. 5-Phospho-alpha-D-ribose 1-diphosphate => 1-(5-Phospho-D-ribosyl)-ATP. 1-(5-Phospho-D-ribosyl)-ATP + Diphosphate <=> ATP + 5-Phospho-alpha-D-ribose 1-diphosphate (R01071, EC 2.4.2.17). Catalysed by ATP phosphoribosyltransferase: NCAS0E03150 (NCAS_0E03150).
2. 1-(5-Phospho-D-ribosyl)-ATP => Phosphoribosyl-AMP. 1-(5-Phospho-D-ribosyl)-ATP + H2O <=> Phosphoribosyl-AMP + Diphosphate (R04035, EC 3.6.1.31). Catalysed by phosphoribosyl-ATP pyrophosphohydrolase / phosphoribosyl-AMP cyclohydrolase / histidinol dehydrogenase: NCAS0B08820 (NCAS_0B08820).
3. Phosphoribosyl-AMP => 5-(5-Phospho-D-ribosylaminoformimino)-1-(5-phosphoribosyl)-imidazole-4-carboxamide. Phosphoribosyl-AMP + H2O <=> 5-(5-Phospho-D-ribosylaminoformimino)-1-(5-phosphoribosyl)-imidazole-4-carboxamide (R04037, EC 3.5.4.19). Catalysed by phosphoribosyl-ATP pyrophosphohydrolase / phosphoribosyl-AMP cyclohydrolase / histidinol dehydrogenase: NCAS0B08820.
4. 5-(5-Phospho-D-ribosylaminoformimino)-1-(5-phosphoribosyl)-imidazole-4-carboxamide <=> N-(5'-Phospho-D-1'-ribulosylformimino)-5-amino-1-(5''-phospho-D-ribosyl)-4-imidazolecarboxamide (R04640, EC 5.3.1.16). Catalysed by phosphoribosylformimino-5-aminoimidazole carboxamide ribotide isomerase: NCAS0A12510 (NCAS_0A12510).
5. N-(5'-Phospho-D-1'-ribulosylformimino)-5-amino-1-(5''-phospho-D-ribosyl)-4-imidazolecarboxamide => D-erythro-1-(Imidazol-4-yl)glycerol 3-phosphate. N-(5'-Phospho-D-1'-ribulosylformimino)-5-amino-1-(5''-phospho-D-ribosyl)-4-imidazolecarboxamide + L-Glutamine <=> D-erythro-1-(Imidazol-4-yl)glycerol 3-phosphate + 1-(5'-Phosphoribosyl)-5-amino-4-imidazolecarboxamide + L-Glutamate (R04558, EC 4.3.2.10). Catalysed by imidazole glycerol-phosphate synthase: NCAS0H01160 (NCAS_0H01160).
6. D-erythro-1-(Imidazol-4-yl)glycerol 3-phosphate => 3-(Imidazol-4-yl)-2-oxopropyl phosphate. D-erythro-1-(Imidazol-4-yl)glycerol 3-phosphate <=> 3-(Imidazol-4-yl)-2-oxopropyl phosphate + H2O (R03457, EC 4.2.1.19). Catalysed by imidazoleglycerol-phosphate dehydratase: NCAS0B01740 (NCAS_0B01740).
7. 3-(Imidazol-4-yl)-2-oxopropyl phosphate => L-Histidinol phosphate. L-Histidinol phosphate + 2-Oxoglutarate <=> 3-(Imidazol-4-yl)-2-oxopropyl phosphate + L-Glutamate (R03243, EC 2.6.1.9). Catalysed by histidinol-phosphate aminotransferase: NCAS0B06440 (NCAS_0B06440).
8. L-Histidinol phosphate => L-Histidinol. L-Histidinol phosphate + H2O <=> L-Histidinol + Orthophosphate (R03013, EC 3.1.3.15). Catalysed by histidinol-phosphatase (PHP family): NCAS0B07260 (NCAS_0B07260).
9. L-Histidinol => L-Histidinal. L-Histidinol + NAD+ <=> L-Histidinal + NADH + H+ (R03012, EC 1.1.1.23). Catalysed by phosphoribosyl-ATP pyrophosphohydrolase / phosphoribosyl-AMP cyclohydrolase / histidinol dehydrogenase: NCAS0B08820.
10. L-Histidinal => L-Histidine. L-Histidinal + H2O + NAD+ <=> L-Histidine + NADH + H+ (R01163, EC 1.1.1.23). Catalysed by phosphoribosyl-ATP pyrophosphohydrolase / phosphoribosyl-AMP cyclohydrolase / histidinol dehydrogenase: NCAS0B08820.

Shikimate pathway, phosphoenolpyruvate + erythrose-4P => chorismate (module M00022, complete in this genome):
1. Phosphoenolpyruvate + D-Erythrose 4-phosphate => 2-Dehydro-3-deoxy-D-arabino-heptonate 7-phosphate. Phosphoenolpyruvate + D-Erythrose 4-phosphate + H2O <=> 2-Dehydro-3-deoxy-D-arabino-heptonate 7-phosphate + Orthophosphate (R01826, EC 2.5.1.54). Catalysed by 3-deoxy-7-phosphoheptulonate synthase: NCAS0A10560 (NCAS_0A10560), NCAS0H01150 (NCAS_0H01150).
2. 2-Dehydro-3-deoxy-D-arabino-heptonate 7-phosphate => 3-Dehydroquinate. 2-Dehydro-3-deoxy-D-arabino-heptonate 7-phosphate <=> 3-Dehydroquinate + Orthophosphate (R03083, EC 4.2.3.4). Catalysed by pentafunctional AROM polypeptide: NCAS0B05170 (NCAS_0B05170).
3. 3-Dehydroquinate => 3-Dehydroshikimate. 3-Dehydroquinate <=> 3-Dehydroshikimate + H2O (R03084, EC 4.2.1.10). Catalysed by pentafunctional AROM polypeptide: NCAS0B05170.
4. 3-Dehydroshikimate => Shikimate. Shikimate + NADP+ <=> 3-Dehydroshikimate + NADPH + H+ (R02413, EC 1.1.1.25). Catalysed by pentafunctional AROM polypeptide: NCAS0B05170.
5. Shikimate => Shikimate 3-phosphate. ATP + Shikimate <=> ADP + Shikimate 3-phosphate (R02412, EC 2.7.1.71). Catalysed by pentafunctional AROM polypeptide: NCAS0B05170.
6. Shikimate 3-phosphate => 5-O-(1-Carboxyvinyl)-3-phosphoshikimate. Phosphoenolpyruvate + Shikimate 3-phosphate <=> Orthophosphate + 5-O-(1-Carboxyvinyl)-3-phosphoshikimate (R03460, EC 2.5.1.19). Catalysed by pentafunctional AROM polypeptide: NCAS0B05170.
7. 5-O-(1-Carboxyvinyl)-3-phosphoshikimate => Chorismate. 5-O-(1-Carboxyvinyl)-3-phosphoshikimate <=> Chorismate + Orthophosphate (R01714, EC 4.2.3.5). Catalysed by chorismate synthase: NCAS0D00780 (NCAS_0D00780).

Lysine biosynthesis, AAA pathway, 2-oxoglutarate => 2-aminoadipate => lysine (module M00030, complete in this genome):
1. 2-Oxoglutarate + Acetyl-CoA => (R)-2-Hydroxybutane-1,2,4-tricarboxylate. Acetyl-CoA + H2O + 2-Oxoglutarate <=> (R)-2-Hydroxybutane-1,2,4-tricarboxylate + CoA (R00271, EC 2.3.3.14). Catalysed by homocitrate synthase: NCAS0A13800 (NCAS_0A13800), NCAS0E03640 (NCAS_0E03640).
2. (R)-2-Hydroxybutane-1,2,4-tricarboxylate => (Z)-But-1-ene-1,2,4-tricarboxylate. (R)-2-Hydroxybutane-1,2,4-tricarboxylate <=> (Z)-But-1-ene-1,2,4-tricarboxylate + H2O (R03444, EC 4.2.1.-). Catalysed by homoaconitase: NCAS0F00160 (NCAS_0F00160).
3. (Z)-But-1-ene-1,2,4-tricarboxylate => Homoisocitrate. Homoisocitrate <=> (Z)-But-1-ene-1,2,4-tricarboxylate + H2O (R04371, EC 4.2.1.36). Catalysed by homoaconitate hydratase: NCAS0B02660 (NCAS_0B02660).
4. Homoisocitrate => 2-Oxoadipate. Homoisocitrate + NAD+ <=> 2-Oxoadipate + CO2 + NADH + H+ (R01934, EC 1.1.1.87). Catalysed by homoisocitrate dehydrogenase: NCAS0B06250 (NCAS_0B06250).
5. 2-Oxoadipate <=> L-2-Aminoadipate. L-2-Aminoadipate + 2-Oxoglutarate <=> 2-Oxoadipate + L-Glutamate (R01939, EC 2.6.1.39). Catalysed by aromatic amino acid aminotransferase I / 2-aminoadipate transaminase: NCAS0E00670 (NCAS_0E00670).
6. L-2-Aminoadipate => L-2-Aminoadipate adenylate. L-2-Aminoadipate + ATP <=> L-2-Aminoadipate adenylate + Diphosphate (R03098, EC 1.2.1.95). Catalysed by L-2-aminoadipate reductase: NCAS0I01040 (NCAS_0I01040).
7. L-2-Aminoadipate adenylate => alpha-Aminoadipoyl-S-acyl enzyme. L-2-Aminoadipate adenylate + Holo-Lys2 <=> alpha-Aminoadipoyl-S-acyl enzyme + AMP (R04863, EC 1.2.1.95). Catalysed by L-2-aminoadipate reductase: NCAS0I01040.
8. alpha-Aminoadipoyl-S-acyl enzyme => L-2-Aminoadipate 6-semialdehyde. alpha-Aminoadipoyl-S-acyl enzyme + NADPH + H+ <=> L-2-Aminoadipate 6-semialdehyde + Holo-Lys2 + NADP+ (R04390, EC 1.2.1.95). Catalysed by L-2-aminoadipate reductase: NCAS0I01040.
9. L-2-Aminoadipate 6-semialdehyde => N6-(L-1,3-Dicarboxypropyl)-L-lysine. N6-(L-1,3-Dicarboxypropyl)-L-lysine + NADP+ + H2O <=> L-Glutamate + L-2-Aminoadipate 6-semialdehyde + NADPH + H+ (R02315, EC 1.5.1.10). Catalysed by saccharopine dehydrogenase (NADP+, L-glutamate forming): NCAS0A05670 (NCAS_0A05670).
10. N6-(L-1,3-Dicarboxypropyl)-L-lysine => L-Lysine. N6-(L-1,3-Dicarboxypropyl)-L-lysine + NAD+ + H2O <=> L-Lysine + 2-Oxoglutarate + NADH + H+ (R00715, EC 1.5.1.7). Catalysed by saccharopine dehydrogenase (NAD+, L-lysine forming): NCAS0A08650 (NCAS_0A08650).

Tryptophan biosynthesis, chorismate => tryptophan (module M00023, complete in this genome):
1. Chorismate => Anthranilate. Chorismate + Ammonia <=> Anthranilate + Pyruvate + H2O (R00985, EC 4.1.3.27). Catalysed by anthranilate synthase / indole-3-glycerol phosphate synthase: NCAS0G03560 (NCAS_0G03560); anthranilate synthase component I: NCAS0A14300 (NCAS_0A14300). Alternatively: Chorismate + L-Glutamine <=> Anthranilate + Pyruvate + L-Glutamate (R00986, EC 4.1.3.27). Catalysed by anthranilate synthase / indole-3-glycerol phosphate synthase: NCAS0G03560; anthranilate synthase component I: NCAS0A14300.
2. Anthranilate => N-(5-Phospho-D-ribosyl)anthranilate. N-(5-Phospho-D-ribosyl)anthranilate + Diphosphate <=> Anthranilate + 5-Phospho-alpha-D-ribose 1-diphosphate (R01073, EC 2.4.2.18). Catalysed by anthranilate phosphoribosyltransferase: NCAS0F03210 (NCAS_0F03210).
3. N-(5-Phospho-D-ribosyl)anthranilate <=> 1-(2-Carboxyphenylamino)-1-deoxy-D-ribulose 5-phosphate (R03509, EC 5.3.1.24). Catalysed by phosphoribosylanthranilate isomerase: NCAS0E01400 (NCAS_0E01400).
4. 1-(2-Carboxyphenylamino)-1-deoxy-D-ribulose 5-phosphate => Indoleglycerol phosphate. 1-(2-Carboxyphenylamino)-1-deoxy-D-ribulose 5-phosphate <=> Indoleglycerol phosphate + CO2 + H2O (R03508, EC 4.1.1.48). Catalysed by anthranilate synthase / indole-3-glycerol phosphate synthase: NCAS0G03560.
5. Indoleglycerol phosphate => L-Tryptophan. L-Serine + Indoleglycerol phosphate <=> L-Tryptophan + D-Glyceraldehyde 3-phosphate + H2O (R02722, EC 4.2.1.20). Catalysed by tryptophan synthase: NCAS0C05520 (NCAS_0C05520).

Glycolysis, core module involving three-carbon compounds (module M00002, complete in this genome):
1. Glycerone phosphate <=> D-Glyceraldehyde 3-phosphate. D-Glyceraldehyde 3-phosphate <=> Glycerone phosphate (R01015, EC 5.3.1.1). Catalysed by triosephosphate isomerase (TIM): NCAS0A10740 (NCAS_0A10740).
2. D-Glyceraldehyde 3-phosphate <=> 3-Phospho-D-glyceroyl phosphate. D-Glyceraldehyde 3-phosphate + Orthophosphate + NAD+ <=> 3-Phospho-D-glyceroyl phosphate + NADH + H+ (R01061, EC 1.2.1.12). Catalysed by glyceraldehyde 3-phosphate dehydrogenase (phosphorylating): NCAS0A07140 (NCAS_0A07140), NCAS0A10810 (NCAS_0A10810), NCAS0D01840 (NCAS_0D01840), NCAS0F04110 (NCAS_0F04110).
3. 3-Phospho-D-glyceroyl phosphate <=> 3-Phospho-D-glycerate. ATP + 3-Phospho-D-glycerate <=> ADP + 3-Phospho-D-glyceroyl phosphate (R01512, EC 2.7.2.3). Catalysed by phosphoglycerate kinase: NCAS0A08560 (NCAS_0A08560), NCAS0G03180 (NCAS_0G03180).
4. 3-Phospho-D-glycerate <=> 2-Phospho-D-glycerate. 2-Phospho-D-glycerate <=> 3-Phospho-D-glycerate (R01518, EC 5.4.2.11). Catalysed by 2,3-bisphosphoglycerate-dependent phosphoglycerate mutase: NCAS0C03650 (NCAS_0C03650), NCAS0F02370 (NCAS_0F02370).
5. 2-Phospho-D-glycerate <=> Phosphoenolpyruvate. 2-Phospho-D-glycerate <=> Phosphoenolpyruvate + H2O (R00658, EC 4.2.1.11). Catalysed by enolase 1/2/3: NCAS0C05630 (NCAS_0C05630), NCAS0D01320 (NCAS_0D01320).
6. Phosphoenolpyruvate => Pyruvate. ATP + Pyruvate <=> ADP + Phosphoenolpyruvate (R00200, EC 2.7.1.40). Catalysed by pyruvate kinase: NCAS0A07590 (NCAS_0A07590), NCAS0E02380 (NCAS_0E02380).

Threonine biosynthesis, aspartate => homoserine => threonine (module M00018, complete in this genome):
1. L-Aspartate => 4-Phospho-L-aspartate. ATP + L-Aspartate <=> ADP + 4-Phospho-L-aspartate (R00480, EC 2.7.2.4). Catalysed by aspartate kinase: NCAS0E03110 (NCAS_0E03110).
2. 4-Phospho-L-aspartate => L-Aspartate 4-semialdehyde. L-Aspartate 4-semialdehyde + Orthophosphate + NADP+ <=> 4-Phospho-L-aspartate + NADPH + H+ (R02291, EC 1.2.1.11). Catalysed by aspartate-semialdehyde dehydrogenase: NCAS0B03400 (NCAS_0B03400).
3. L-Aspartate 4-semialdehyde => L-Homoserine. L-Homoserine + NAD+ <=> L-Aspartate 4-semialdehyde + NADH + H+ (R01773, EC 1.1.1.3). Catalysed by homoserine dehydrogenase: NCAS0A06370 (NCAS_0A06370). Alternatively: L-Homoserine + NADP+ <=> L-Aspartate 4-semialdehyde + NADPH + H+ (R01775, EC 1.1.1.3). Catalysed by homoserine dehydrogenase: NCAS0A06370.
4. L-Homoserine => O-Phospho-L-homoserine. ATP + L-Homoserine <=> ADP + O-Phospho-L-homoserine (R01771, EC 2.7.1.39). Catalysed by homoserine kinase: NCAS0A06740 (NCAS_0A06740).
5. O-Phospho-L-homoserine => L-Threonine. O-Phospho-L-homoserine + H2O <=> L-Threonine + Orthophosphate (R01466, EC 4.2.3.1). Catalysed by threonine synthase: NCAS0D04460 (NCAS_0D04460).

Ornithine biosynthesis, glutamate => ornithine (module M00028, complete in this genome):
1. L-Glutamate => N-Acetyl-L-glutamate. Acetyl-CoA + L-Glutamate <=> CoA + N-Acetyl-L-glutamate (R00259, EC 2.3.1.1). Catalysed by amino-acid N-acetyltransferase: NCAS0A09300 (NCAS_0A09300); glutamate N-acetyltransferase / amino-acid N-acetyltransferase: NCAS0A08150 (NCAS_0A08150).
2. N-Acetyl-L-glutamate => N-Acetyl-L-glutamate 5-phosphate. ATP + N-Acetyl-L-glutamate <=> ADP + N-Acetyl-L-glutamate 5-phosphate (R02649, EC 2.7.2.8). Catalysed by N-acetyl-gamma-glutamyl-phosphate reductase / acetylglutamate kinase: NCAS0E03270 (NCAS_0E03270).
3. N-Acetyl-L-glutamate 5-phosphate => N-Acetyl-L-glutamate 5-semialdehyde. N-Acetyl-L-glutamate 5-semialdehyde + Orthophosphate + NADP+ <=> N-Acetyl-L-glutamate 5-phosphate + NADPH + H+ (R03443, EC 1.2.1.38). Catalysed by N-acetyl-gamma-glutamyl-phosphate reductase / acetylglutamate kinase: NCAS0E03270.
4. N-Acetyl-L-glutamate 5-semialdehyde => N-Acetylornithine. N-Acetylornithine + 2-Oxoglutarate <=> N-Acetyl-L-glutamate 5-semialdehyde + L-Glutamate (R02283, EC 2.6.1.11). Catalysed by acetylornithine aminotransferase: NCAS0C04390 (NCAS_0C04390).
5. N-Acetylornithine => L-Ornithine. N-Acetylornithine + L-Glutamate <=> L-Ornithine + N-Acetyl-L-glutamate (R02282, EC 2.3.1.35). Catalysed by glutamate N-acetyltransferase / amino-acid N-acetyltransferase: NCAS0A08150.

Pentose phosphate pathway, non-oxidative phase, fructose-6P => ribose-5P (module M00007, complete in this genome):
1. D-Fructose 6-phosphate + D-Glyceraldehyde 3-phosphate <=> D-Erythrose 4-phosphate + D-Xylulose 5-phosphate (R01067, EC 2.2.1.1). Catalysed by transketolase: NCAS0A11230 (NCAS_0A11230), NCAS0I01030 (NCAS_0I01030).
2. D-Erythrose 4-phosphate + D-Fructose 6-phosphate <=> Sedoheptulose 7-phosphate + D-Glyceraldehyde 3-phosphate. Sedoheptulose 7-phosphate + D-Glyceraldehyde 3-phosphate <=> D-Erythrose 4-phosphate + D-Fructose 6-phosphate (R08575, EC 2.2.1.2). Catalysed by transaldolase: NCAS0A02150 (NCAS_0A02150), NCAS0J01140 (NCAS_0J01140).
3. Sedoheptulose 7-phosphate + D-Glyceraldehyde 3-phosphate <=> D-Ribose 5-phosphate + D-Xylulose 5-phosphate (R01641, EC 2.2.1.1). Catalysed by transketolase: NCAS0A11230, NCAS0I01030.
4. D-Xylulose 5-phosphate <=> D-Ribulose 5-phosphate. D-Ribulose 5-phosphate <=> D-Xylulose 5-phosphate (R01529, EC 5.1.3.1). Catalysed by ribulose-phosphate 3-epimerase: NCAS0A09680 (NCAS_0A09680).
5. D-Ribulose 5-phosphate <=> D-Ribose 5-phosphate. D-Ribose 5-phosphate <=> D-Ribulose 5-phosphate (R01056, EC 5.3.1.6). Catalysed by ribose 5-phosphate isomerase A: NCAS0B06770 (NCAS_0B06770).

Citrate cycle, first carbon oxidation, oxaloacetate => 2-oxoglutarate (module M00010, complete in this genome):
1. Oxaloacetate + Acetyl-CoA => Citrate. Citrate + CoA <=> Acetyl-CoA + H2O + Oxaloacetate (R00351, EC 2.3.3.1). Catalysed by citrate synthase: NCAS0B04750 (NCAS_0B04750), NCAS0C05050 (NCAS_0C05050).
2. Citrate => Isocitrate. Citrate <=> cis-Aconitate + H2O (R01325, EC 4.2.1.3). Catalysed by aconitate hydratase: NCAS0A05920 (NCAS_0A05920). Then: Isocitrate <=> cis-Aconitate + H2O (R01900, EC 4.2.1.3). Catalysed by aconitate hydratase: NCAS0A05920. Alternatively: Citrate <=> Isocitrate (R01324, EC 4.2.1.3). Catalysed by aconitate hydratase: NCAS0A05920.
3. Isocitrate => 2-Oxoglutarate. Isocitrate + NADP+ <=> Oxalosuccinate + NADPH + H+ (R01899, EC 1.1.1.42). Catalysed by isocitrate dehydrogenase: NCAS0A02510 (NCAS_0A02510), NCAS0A08720 (NCAS_0A08720), NCAS0G03620 (NCAS_0G03620). Then: Oxalosuccinate <=> 2-Oxoglutarate + CO2 (R00268, EC 1.1.1.42). Catalysed by isocitrate dehydrogenase: NCAS0A02510, NCAS0A08720, NCAS0G03620. Alternatively: Isocitrate + NADP+ <=> 2-Oxoglutarate + CO2 + NADPH + H+ (R00267, EC 1.1.1.42). Catalysed by isocitrate dehydrogenase: NCAS0A02510, NCAS0A08720, NCAS0G03620. Alternatively: Isocitrate + NAD+ <=> 2-Oxoglutarate + CO2 + NADH + H+ (R00709, EC 1.1.1.41). Catalysed by isocitrate dehydrogenase (NAD+): NCAS0B06290 (NCAS_0B06290), NCAS0H02250 (NCAS_0H02250).

Serine biosynthesis, glycerate-3P => serine (module M00020, complete in this genome):
1. 3-Phospho-D-glycerate <=> 3-Phosphonooxypyruvate. 3-Phospho-D-glycerate + NAD+ <=> 3-Phosphonooxypyruvate + NADH + H+ (R01513, EC 1.1.1.95). Catalysed by D-3-phosphoglycerate dehydrogenase / 2-oxoglutarate reductase: NCAS0A13680 (NCAS_0A13680), NCAS0E03480 (NCAS_0E03480).
2. 3-Phosphonooxypyruvate <=> O-Phospho-L-serine. O-Phospho-L-serine + 2-Oxoglutarate <=> 3-Phosphonooxypyruvate + L-Glutamate (R04173, EC 2.6.1.52). Catalysed by phosphoserine aminotransferase: NCAS0F00420 (NCAS_0F00420).
3. O-Phospho-L-serine => L-Serine. O-Phospho-L-serine + H2O <=> L-Serine + Orthophosphate (R00582, EC 3.1.3.3). Catalysed by phosphoserine phosphatase: NCAS0A07340 (NCAS_0A07340).

Phenylalanine biosynthesis, chorismate => phenylpyruvate => phenylalanine (module M00024, complete in this genome):
1. Chorismate <=> Prephenate (R01715, EC 5.4.99.5). Catalysed by chorismate mutase: NCAS0A11070 (NCAS_0A11070).
2. Prephenate => Phenylpyruvate. Prephenate <=> Phenylpyruvate + H2O + CO2 (R01373, EC 4.2.1.51). Catalysed by prephenate dehydratase: NCAS0E01360 (NCAS_0E01360).
3. Phenylpyruvate => L-Phenylalanine. L-Phenylalanine + 2-Oxoglutarate <=> Phenylpyruvate + L-Glutamate (R00694, EC 2.6.1.1, 2.6.1.5, 2.6.1.57, 2.6.1.9). Catalysed by histidinol-phosphate aminotransferase: NCAS0B06440; aromatic amino acid aminotransferase I / 2-aminoadipate transaminase: NCAS0E00670; aspartate aminotransferase, cytoplasmic: NCAS0A04170 (NCAS_0A04170); aspartate aminotransferase, mitochondrial: NCAS0A05730 (NCAS_0A05730).

Tyrosine biosynthesis, chorismate => HPP => tyrosine (module M00025, complete in this genome):
1. Chorismate => Prephenate. Reaction R01715 (NCAS0A11070), as in step 1 of module M00024.
2. Prephenate => 3-(4-Hydroxyphenyl)pyruvate. Prephenate + NADP+ <=> 3-(4-Hydroxyphenyl)pyruvate + CO2 + NADPH + H+ (R01730, EC 1.3.1.13). Catalysed by prephenate dehydrogenase (NADP+): NCAS0B01830 (NCAS_0B01830).
3. 3-(4-Hydroxyphenyl)pyruvate => L-Tyrosine. L-Tyrosine + 2-Oxoglutarate <=> 3-(4-Hydroxyphenyl)pyruvate + L-Glutamate (R00734, EC 2.6.1.1, 2.6.1.5, 2.6.1.57, 2.6.1.9). Catalysed by histidinol-phosphate aminotransferase: NCAS0B06440; aromatic amino acid aminotransferase I / 2-aminoadipate transaminase: NCAS0E00670; aspartate aminotransferase, cytoplasmic: NCAS0A04170; aspartate aminotransferase, mitochondrial: NCAS0A05730.

Proline biosynthesis, glutamate => proline (module M00015, complete in this genome):
1. L-Glutamate => L-Glutamyl 5-phosphate. ATP + L-Glutamate <=> ADP + L-Glutamyl 5-phosphate (R00239, EC 2.7.2.11). Catalysed by glutamate 5-kinase: NCAS0A01340 (NCAS_0A01340), NCAS0F02670 (NCAS_0F02670).
2. L-Glutamyl 5-phosphate => L-Glutamate 5-semialdehyde. L-Glutamate 5-semialdehyde + Orthophosphate + NADP+ <=> L-Glutamyl 5-phosphate + NADPH + H+ (R03313, EC 1.2.1.41). Catalysed by glutamate-5-semialdehyde dehydrogenase: NCAS0I00390 (NCAS_0I00390).
3. L-Glutamate 5-semialdehyde => (S)-1-Pyrroline-5-carboxylate. L-Glutamate 5-semialdehyde <=> (S)-1-Pyrroline-5-carboxylate + H2O (R03314). Non-enzymatic.
4. (S)-1-Pyrroline-5-carboxylate => L-Proline. L-Proline + NADP+ <=> (S)-1-Pyrroline-5-carboxylate + NADPH + H+ (R01251, EC 1.5.1.2). Catalysed by pyrroline-5-carboxylate reductase: NCAS0A14990 (NCAS_0A14990).

Arginine biosynthesis, ornithine => arginine (module M00844, complete in this genome):
1. Carbamoyl phosphate + L-Ornithine => L-Citrulline. Carbamoyl phosphate + L-Ornithine <=> Orthophosphate + L-Citrulline (R01398, EC 2.1.3.3). Catalysed by ornithine carbamoyltransferase: NCAS0A09400 (NCAS_0A09400).
2. L-Citrulline + L-Aspartate => N-(L-Arginino)succinate. ATP + L-Citrulline + L-Aspartate <=> AMP + Diphosphate + N-(L-Arginino)succinate (R01954, EC 6.3.4.5). Catalysed by argininosuccinate synthase: NCAS0C03630 (NCAS_0C03630).
3. N-(L-Arginino)succinate => L-Arginine + Fumarate. N-(L-Arginino)succinate <=> Fumarate + L-Arginine (R01086, EC 4.3.2.1). Catalysed by argininosuccinate lyase: NCAS0A09010 (NCAS_0A09010).

Cysteine biosynthesis, homocysteine + serine => cysteine (module M00338, complete in this genome):
1. L-Serine + L-Homocysteine => L-Cystathionine. L-Serine + L-Homocysteine <=> L-Cystathionine + H2O (R01290, EC 4.2.1.22). Catalysed by cystathionine beta-synthase: NCAS0C05620 (NCAS_0C05620).
2. L-Cystathionine => L-Cysteine. L-Cystathionine + H2O <=> L-Cysteine + Ammonia + 2-Oxobutanoate (R01001, EC 4.4.1.1). Catalysed by cystathionine gamma-lyase: NCAS0F01520 (NCAS_0F01520).

Methionine biosynthesis, aspartate => homoserine => methionine (module M00017, partly present):
1. L-Aspartate => 4-Phospho-L-aspartate. Reaction R00480 (NCAS0E03110), as in step 1 of module M00018.
2. 4-Phospho-L-aspartate => L-Aspartate 4-semialdehyde. Reaction R02291 (NCAS0B03400), as in step 2 of module M00018.
3. L-Aspartate 4-semialdehyde => L-Homoserine. Reaction R01773 (NCAS0A06370), as in step 3 of module M00018. Alternatively: Reaction R01775 (NCAS0A06370), as in step 3 of module M00018.
4. L-Homoserine => O-Succinyl-L-homoserine. Succinyl-CoA + L-Homoserine <=> CoA + O-Succinyl-L-homoserine (R01777, EC 2.3.1.46). Catalysed by homoserine O-acetyltransferase/O-succinyltransferase: NCAS0A00540 (NCAS_0A00540).
5. O-Succinyl-L-homoserine => L-Cystathionine. O-Succinyl-L-homoserine + L-Cysteine <=> L-Cystathionine + Succinate (R03260, EC 2.5.1.48). Catalysed by cystathionine gamma-synthase: NCAS0A06270 (NCAS_0A06270).
6. From the product of step 3: L-Homoserine => O-Phospho-L-homoserine. Reaction R01771 (NCAS0A06740), as in step 4 of module M00018.
7. O-Phospho-L-homoserine => L-Cystathionine. Reaction R13363. No gene is listed for this step.
8. L-Cystathionine => L-Homocysteine. Reaction R01286. No gene is listed for this step.
9. L-Homocysteine => L-Methionine. 5-Methyltetrahydropteroyltri-L-glutamate + L-Homocysteine <=> Tetrahydropteroyltri-L-glutamate + L-Methionine (R04405, EC 2.1.1.14). Catalysed by 5-methyltetrahydropteroyltriglutamate--homocysteine methyltransferase: NCAS0A14310 (NCAS_0A14310).

Formaldehyde assimilation, ribulose monophosphate pathway (module M00345, partly present):
1. D-Ribulose 5-phosphate + Formaldehyde <=> D-arabino-Hex-3-ulose 6-phosphate. Reaction R05338. No gene is listed for this step.
2. D-arabino-Hex-3-ulose 6-phosphate <=> D-Fructose 6-phosphate. Reaction R05339. No gene is listed for this step.
3. D-Fructose 6-phosphate <=> D-Fructose 1,6-bisphosphate. ATP + D-Fructose 6-phosphate <=> ADP + D-Fructose 1,6-bisphosphate (R00756, EC 2.7.1.11). Catalysed by 6-phosphofructokinase 1: NCAS0D04360 (NCAS_0D04360), NCAS0F00490 (NCAS_0F00490).
4. D-Fructose 1,6-bisphosphate <=> D-Glyceraldehyde 3-phosphate. D-Fructose 1,6-bisphosphate <=> Glycerone phosphate + D-Glyceraldehyde 3-phosphate (R01068, EC 4.1.2.13). Catalysed by fructose-bisphosphate aldolase, class II: NCAS0H02920 (NCAS_0H02920).

Further reactions:
- L-Threonine => 2-Oxobutanoate. L-Threonine <=> 2-Oxobutanoate + Ammonia (R00996, EC 4.3.1.19). Catalysed by threonine dehydratase: NCAS0A14230 (NCAS_0A14230); L-serine/L-threonine ammonia-lyase: NCAS0A15330 (NCAS_0A15330), NCAS0B09130 (NCAS_0B09130).
- L-Methionine => S-Adenosyl-L-methionine. Orthophosphate + Diphosphate + S-Adenosyl-L-methionine <=> ATP + L-Methionine + H2O (R00177, EC 2.5.1.6). Catalysed by S-adenosylmethionine synthetase: NCAS0A00450 (NCAS_0A00450), NCAS0B08650 (NCAS_0B08650).
- L-Arginine => L-Ornithine + Urea. L-Arginine + H2O <=> L-Ornithine + Urea (R00551, EC 3.5.3.1). Catalysed by arginase: NCAS0C01810 (NCAS_0C01810).
- D-erythro-3-Methylmalate => 2-Oxobutanoate. 2-Oxobutanoate + CO2 + NADH + H+ <=> D-erythro-3-Methylmalate + NAD+ (R00994, EC 1.1.1.85). Catalysed by 3-isopropylmalate dehydrogenase: NCAS0C04870 (NCAS_0C04870).
- L-Arogenate => L-Phenylalanine. L-Arogenate <=> L-Phenylalanine + H2O + CO2 (R00691, EC 4.2.1.51). Catalysed by prephenate dehydratase: NCAS0E01360.
- O-Acetyl-L-serine + Hydrogen sulfide => L-Cysteine. O-Acetyl-L-serine + Hydrogen sulfide <=> L-Cysteine + Acetate (R00897, EC 2.5.1.47). Catalysed by cysteine synthase: NCAS0A05220 (NCAS_0A05220); O-acetylhomoserine/O-acetylserine sulfhydrylase: NCAS0A05810 (NCAS_0A05810).
- D-Ribose 5-phosphate => 5-Phospho-alpha-D-ribose 1-diphosphate. ATP + D-Ribose 5-phosphate <=> AMP + 5-Phospho-alpha-D-ribose 1-diphosphate (R01049, EC 2.7.6.1). Catalysed by ribose-phosphate pyrophosphokinase: NCAS0A02620 (NCAS_0A02620), NCAS0A12560 (NCAS_0A12560), NCAS0A14380 (NCAS_0A14380), NCAS0C03590 (NCAS_0C03590).
- Pyruvate => Oxaloacetate. ATP + Pyruvate + HCO3- <=> ADP + Orthophosphate + Oxaloacetate (R00344, EC 6.4.1.1). Catalysed by pyruvate carboxylase: NCAS0D03180 (NCAS_0D03180), NCAS0H01470 (NCAS_0H01470).
- 3-Methyl-2-oxobutanoic acid => alpha-Isopropylmalate. alpha-Isopropylmalate + CoA <=> Acetyl-CoA + 3-Methyl-2-oxobutanoic acid + H2O (R01213, EC 2.3.3.13). Catalysed by 2-isopropylmalate synthase: NCAS0B06900 (NCAS_0B06900).
- alpha-Isopropylmalate => (2R,3S)-3-Isopropylmalate. (2R,3S)-3-Isopropylmalate <=> alpha-Isopropylmalate (R10170, EC 4.2.1.33). Catalysed by 3-isopropylmalate dehydratase: NCAS0A01660 (NCAS_0A01660), NCAS0A03480 (NCAS_0A03480).
- (2R,3S)-3-Isopropylmalate => 4-Methyl-2-oxopentanoate. (2R,3S)-3-Isopropylmalate + NAD+ <=> 4-Methyl-2-oxopentanoate + CO2 + NADH + H+ (R10052, EC 1.1.1.85). Catalysed by 3-isopropylmalate dehydrogenase: NCAS0C04870.
- L-Aspartate <=> Oxaloacetate. L-Aspartate + 2-Oxoglutarate <=> Oxaloacetate + L-Glutamate (R00355, EC 2.6.1.1). Catalysed by aspartate aminotransferase, cytoplasmic: NCAS0A04170; aspartate aminotransferase, mitochondrial: NCAS0A05730.
- L-Aspartate => L-Asparagine. ATP + L-Aspartate + L-Glutamine + H2O <=> AMP + Diphosphate + L-Asparagine + L-Glutamate (R00578, EC 6.3.5.4). Catalysed by asparagine synthase (glutamine-hydrolysing): NCAS0F03510 (NCAS_0F03510).
- L-Glutamate => L-Glutamine. ATP + L-Glutamate + Ammonia <=> ADP + Orthophosphate + L-Glutamine (R00253, EC 6.3.1.2). Catalysed by glutamine synthetase: NCAS0A14730 (NCAS_0A14730).
- L-Threonine <=> Glycine. L-Threonine <=> Glycine + Acetaldehyde (R00751, EC 4.1.2.48). Catalysed by threonine aldolase: NCAS0A13030 (NCAS_0A13030).
- Glycine <=> L-Serine. 5,10-Methylenetetrahydrofolate + Glycine + H2O <=> Tetrahydrofolate + L-Serine (R00945, EC 2.1.2.1). Catalysed by glycine hydroxymethyltransferase: NCAS0B07350 (NCAS_0B07350), NCAS0C03800 (NCAS_0C03800).
- L-Serine => Pyruvate. L-Serine <=> Pyruvate + Ammonia (R00220, EC 4.3.1.17, 4.3.1.19). Catalysed by threonine dehydratase: NCAS0A14230; L-serine/L-threonine ammonia-lyase: NCAS0A15330, NCAS0B09130.
- L-2-Aminoadipate => L-2-Aminoadipate 6-semialdehyde. L-2-Aminoadipate 6-semialdehyde + NADP+ + AMP + Diphosphate <=> L-2-Aminoadipate + NADPH + H+ + ATP (R11679, EC 1.2.1.95). Catalysed by L-2-aminoadipate reductase: NCAS0I01040.
- 2-Oxoglutarate <=> L-Glutamate. L-Alanine + 2-Oxoglutarate <=> Pyruvate + L-Glutamate (R00258, EC 2.6.1.2). Catalysed by alanine transaminase: NCAS0B03840 (NCAS_0B03840), NCAS0B05020 (NCAS_0B05020).
- (S)-1-Pyrroline-5-carboxylate => L-Proline. L-Proline + NAD+ <=> (S)-1-Pyrroline-5-carboxylate + NADH + H+ (R01248, EC 1.5.1.2). Catalysed by pyrroline-5-carboxylate reductase: NCAS0A14990.
- O-Phospho-L-serine => L-Cysteine. O-Phospho-L-serine + Hydrogen sulfide <=> L-Cysteine + Orthophosphate (R07274, EC 2.5.1.47). Catalysed by cysteine synthase: NCAS0A05220.
- L-Histidinol => L-Histidine. L-Histidinol + 2 NAD+ + H2O <=> L-Histidine + 2 NADH + 2 H+ (R01158, EC 1.1.1.23). Catalysed by phosphoribosyl-ATP pyrophosphohydrolase / phosphoribosyl-AMP cyclohydrolase / histidinol dehydrogenase: NCAS0B08820.
- L-Leucine <=> 4-Methyl-2-oxopentanoate. L-Leucine + 2-Oxoglutarate <=> 4-Methyl-2-oxopentanoate + L-Glutamate (R01090, EC 2.6.1.42). Catalysed by branched-chain amino acid aminotransferase: NCAS0J02240.

Other genes on the map:
- NCAS0A14190 (NCAS_0A14190): glutamate synthase (NADH) [K00264; EC 1.4.1.14]

Modules complete in this genome:
- Valine/isoleucine biosynthesis, pyruvate => valine / 2-oxobutanoate => isoleucine (M00019)
- Serine biosynthesis, glycerate-3P => serine (M00020)
- Shikimate pathway, phosphoenolpyruvate + erythrose-4P => chorismate (M00022)
- Tryptophan biosynthesis, chorismate => tryptophan (M00023)
- Phenylalanine biosynthesis, chorismate => phenylpyruvate => phenylalanine (M00024)
- Tyrosine biosynthesis, chorismate => HPP => tyrosine (M00025)
- Histidine biosynthesis, PRPP => histidine (M00026)
- Ornithine biosynthesis, glutamate => ornithine (M00028)
- Lysine biosynthesis, AAA pathway, 2-oxoglutarate => 2-aminoadipate => lysine (M00030)
- Cysteine biosynthesis, homocysteine + serine => cysteine (M00338)
- Citrate cycle, first carbon oxidation, oxaloacetate => 2-oxoglutarate (M00010)
- Glycolysis, core module involving three-carbon compounds (M00002)
- PRPP biosynthesis, ribose-5P => PRPP (M00005)
- Lysine biosynthesis, 2-oxoglutarate => 2-oxoadipate (M00433)
- Pentose phosphate pathway, non-oxidative phase, fructose-6P => ribose-5P (M00007)
- Proline biosynthesis, glutamate => proline (M00015)
- Threonine biosynthesis, aspartate => homoserine => threonine (M00018)
- Isoleucine biosynthesis, threonine => 2-oxobutanoate => isoleucine (M00570)
- Leucine biosynthesis, 2-oxoisovalerate => 2-oxoisocaproate (M00432)
- Arginine biosynthesis, ornithine => arginine (M00844)
